Pathway: Nitrogen metabolism - Streptococcus agalactiae 2603 (serotype V)
KEGG pathway sag00910
Organism: Streptococcus agalactiae 2603 (serotype V) (Prokaryotes > Bacteria > Bacilli > Streptococcus)
Projected from a reference pathway through KEGG orthologs, so not all of it need apply to this organism.
Class: Metabolism > Energy metabolism

Reactions:
* Carbamoyl phosphate => Carbamate. ATP + Carbamate <=> ADP + Carbamoyl phosphate (R01395, EC 2.7.2.2). Catalysed by carbamate kinase: arcC-1 (SAG2125), arcC-2 (SAG2167).
* Ammonia => L-Glutamine. ATP + L-Glutamate + Ammonia <=> ADP + Orthophosphate + L-Glutamine (R00253, EC 6.3.1.2). Catalysed by glutamine synthetase: glnA (SAG1763).
* L-Glutamate <=> Ammonia. L-Glutamate + NADP+ + H2O <=> 2-Oxoglutarate + Ammonia + NADPH + H+ (R00248, EC 1.4.1.4). Catalysed by glutamate dehydrogenase (NADP+): gdhA (SAG1335).
* CO2 => HCO3-. HCO3- + H+ <=> CO2 + H2O (R10092, EC 4.2.1.1). Catalysed by carbonic anhydrase: SAG0111.
